One subsystem of AGORA2 Escherichia coli EC1735, a genome-scale metabolic model of Escherichia coli EC1735, version 2.01: 17 reactions and 25 genes.

reaction | equation | compartment | EC | gene rule | PMID
5aizc decarboxylase | 5-amino-1-(5-phospho-D-ribosyl)imidazole-4-carboxylate + H+ -> 5-amino-1-(5-phospho-D-ribosyl)imidazole + CO2 | cytosol | 4.1.1.21 | (BE10_RS21725 and BE10_RS21730) or BE10_RS21730 or BE10_RS21725 | -
5-Hydroxyisourate amidohydrolase | 5-Hydroxyisourate + H2O <-> 5-Hydroxy-2-oxo-4-ureido-2,5-dihydro-1H-imidazole-5-carboxylate + H+ | cytosol | - | BE10_RS18210 or WP_000126564.1 | -
Adenosine Deaminase | Adenosine + H2O + H+ -> Inosine + Ammonium | cytosol | 3.5.4.4 | WP_000567512.1 or BE10_RS14535 | -
Purine-Nucleoside Phosphorylase (Inosine) | Inosine + phosphate <-> Hypoxanthine + alpha-D-Ribose 1-phosphate | cytosol | 2.4.2.1, 2.4.2.15 | BE10_RS24535 or WP_000224877.1 | -
Purine-Nucleoside Phosphorylase (Deoxyinosine) | Deoxyinosine + phosphate <-> 2-Deoxy-D-ribose 1-phosphate + Hypoxanthine | cytosol | 2.4.2.1, 2.4.2.4 | BE10_RS24535 or WP_000224877.1 | -
Purine-Nucleoside Phosphorylase (Deoxyadenosine) | 2-deoxyadenosine + phosphate <-> 2-Deoxy-D-ribose 1-phosphate + Adenine | cytosol | 2.4.2.1 | BE10_RS24535 or WP_000224877.1 | -
Purine-Nucleoside Phosphorylase (Deoxyguanosine) | Deoxyguanosine + phosphate <-> 2-Deoxy-D-ribose 1-phosphate + Guanine | cytosol | 2.4.2.1, 2.4.2.4 | BE10_RS24535 or WP_000224877.1 | -
Guanine Deaminase | Guanine + H2O + H+ -> Ammonium + Xanthine | cytosol | 3.5.4.3 | (BE10_RS07895 or WP_010917852.1) or (WP_000567512.1 or BE10_RS14535) | -
Xanthine phosphoribosyltransferase, reversible | Diphosphate + Xanthosine 5-phosphate <-> 5-Phospho-alpha-D-ribose 1-diphosphate + Xanthine | cytosol | 2.4.2.22, 2.4.2.8 | BE10_RS23860 or BE10_RS23175 or WP_001291990.1 | -
Xanthine:NAD+ Oxidoreductase | H2O + NAD+ + Xanthine -> H+ + NADH + Urate | cytosol | 1.17.1.4 | BE10_RS22970 or (BE10_RS07975 and BE10_RS07965 and BE10_RS07970) | -
Purine-Nucleoside Phosphorylase (Guanosine) | Guanosine + phosphate <-> Guanine + alpha-D-Ribose 1-phosphate | cytosol | 2.4.2.1, 2.4.2.15 | BE10_RS24535 or WP_000224877.1 | -
Purine nucleoside:orthophosphate ribosyltransferase | Nebularine + phosphate <-> Purine + alpha-D-Ribose 1-phosphate | cytosol | - | WP_000224877.1 | -
adenosine hydrolase | Adenosine + H2O -> Adenine + D-ribose | cytosol | 3.2.2.8 | BE10_RS24320 or BE10_RS11325 | -
allantoinase | Allantoin + H2O -> allantoate + H+ | cytosol | 3.5.2.5 | BE10_RS31520 or WP_000006904.1 or WP_000263694.1 or BE10_RS0125220 | -
5-Nucleotidase (IMP) | H2O + IMP -> Inosine + phosphate | cytosol | 3.1.3.5, 3.1.3.99 | BE10_RS21945 | -
ureidoglycolate dehydrogenase | NAD+ + (-)-Ureidoglycolate -> H+ + NADH + Oxalureate | cytosol | 1.1.1.154 | BE10_RS21750 or BE10_RS21750 | -
(S)-urdglyc[c]:nad[c]P+ oxidoreductase | NADP+ + (-)-Ureidoglycolate <-> H+ + NADPH + Oxalureate | cytosol | 1.1.1.154 | BE10_RS21750 or BE10_RS21750 | -

Subsystem: Purine catabolism